# Cardiolipin Biosynthesis CL(a-13:0/i-14:0/a-17:0/21:0) (SMP0388905)

Organism: Homo sapiens
Category: Metabolite Pathway / Metabolic

## Summary
Cardiolipin (CL) is an important component of the inner mitochondrial membrane where it constitutes about 20% of the total lipid composition. It is essential for the optimal function of numerous enzymes that are involved in mitochondrial energy metabolism (Wikipedia). Cardiolipin biosynthesis occurs mainly in the mitochondria, but there also exists an alternative synthesis route for CDP-diacylglycerol that takes place in the endoplasmic reticulum. This second route may supplement this pathway. All membrane-localized enzymes are coloured dark green in the image. First, dihydroxyacetone phosphate (or glycerone phosphate) from glycolysis is used by the cytosolic enzyme glycerol-3-phosphate dehydrogenase [NAD(+)] to synthesize sn-glycerol 3-phosphate. Second, the mitochondrial outer membrane enzyme glycerol-3-phosphate acyltransferase esterifies an acyl-group to the sn-1 position of sn-glycerol 3-phosphate to form 1-acyl-sn-glycerol 3-phosphate (lysophosphatidic acid or LPA). Third, the enzyme 1-acyl-sn-glycerol-3-phosphate acyltransferase converts LPA into phosphatidic acid (PA or 1,2-diacyl-sn-glycerol 3-phosphate) by esterifying an acyl-group to the sn-2 position of the glycerol backbone. PA is then transferred to the inner mitochondrial membrane to continue cardiolipin synthesis. Fourth, magnesium-dependent phosphatidate cytidylyltransferase catalyzes the conversion of PA into CDP-diacylglycerol. Fifth, CDP-diacylglycerol--glycerol-3-phosphate 3-phosphatidyltransferase synthesizes phosphatidylglycerophosphate (PGP). Sixth, phosphatidylglycerophosphatase and protein-tyrosine phosphatase dephosphorylates PGP to form phosphatidylglycerol (PG). Last, cardiolipin synthase catalyzes the synthesis of cardiolipin by transferring a phosphatidyl group from a second CDP-diacylglycerol to PG. It requires a divalent metal cation cofactor.

## References
PMID 16678169, PMID 21173190, PMID 22409430, PMID 16460752, PMID 24549054, PMID 7772607, PMID 14702039, PMID 17974005